One subsystem of iEcE24377_1341 (pascalaldo/bigg_models_data), a genome-scale metabolic model of an organism or community that the file does not name: 271 reactions and 7 genes (part 1 of 2).

1. (R)-Propane-1,2-diol transport via diffusion (extracellular to periplasm)
   (R)-Propane-1,2-diol [extracellular space] <-> (R)-Propane-1,2-diol [periplasm]
   Genes: EcE24377A_0273 or EcE24377A_1029 or EcE24377A_1560 or EcE24377A_2514

2. (S)-Propane-1,2-diol transport via diffusion (extracellular to periplasm)
   (S)-Propane-1,2-diol [extracellular space] <-> (S)-Propane-1,2-diol [periplasm]
   Genes: EcE24377A_0273 or EcE24377A_1029 or EcE24377A_1560 or EcE24377A_2514

3. 23cAMP transport via diffusion (extracellular to periplasm)
   2',3'-Cyclic AMP [extracellular space] <-> 2',3'-Cyclic AMP [periplasm]
   Genes: EcE24377A_0273 or EcE24377A_1029 or EcE24377A_1560 or EcE24377A_2514

4. 23cCMP transport via diffusion (extracellular to periplasm)
   2',3'-Cyclic CMP [extracellular space] <-> 2',3'-Cyclic CMP [periplasm]
   Genes: EcE24377A_0273 or EcE24377A_1029 or EcE24377A_1560 or EcE24377A_2514

5. 23cGMP transport via diffusion (extracellular to periplasm)
   2',3'-Cyclic GMP [extracellular space] <-> 2',3'-Cyclic GMP [periplasm]
   Genes: EcE24377A_0273 or EcE24377A_1029 or EcE24377A_1560 or EcE24377A_2514

6. 23cUMP transport via diffusion (extracellular to periplasm)
   2',3'-Cyclic UMP [extracellular space] <-> 2',3'-Cyclic UMP [periplasm]
   Genes: EcE24377A_0273 or EcE24377A_1029 or EcE24377A_1560 or EcE24377A_2514

7. 2,3-diaminopropionate transport via diffusion
   2,3-diaminopropionate [extracellular space] <-> 2,3-diaminopropionate [periplasm]
   Genes: EcE24377A_0273 or EcE24377A_1029 or EcE24377A_1560 or EcE24377A_2514

8. meso-2,6-Diaminoheptanedioate transport via diffusion (extracellular to periplasm)
   meso-2,6-Diaminoheptanedioate [extracellular space] <-> meso-2,6-Diaminoheptanedioate [periplasm]
   Genes: EcE24377A_0273 or EcE24377A_1029 or EcE24377A_1560 or EcE24377A_2514

9. dihydroxyphenylacetaldehyde transport via diffusion (extracellular to periplasm)
   3,4-Dihydroxyphenylacetaldehyde [extracellular space] <-> 3,4-Dihydroxyphenylacetaldehyde [periplasm]
   Genes: EcE24377A_0273 or EcE24377A_1029 or EcE24377A_1560 or EcE24377A_2514

10. 3AMP transport via diffusion (extracellular to periplasm)
   3'-AMP [extracellular space] <-> 3'-AMP [periplasm]
   Genes: EcE24377A_0273 or EcE24377A_1029 or EcE24377A_1560 or EcE24377A_2514

11. 3CMP transport via diffusion (extracellular to periplasm)
   3'-cmp [extracellular space] <-> 3'-cmp [periplasm]
   Genes: EcE24377A_0273 or EcE24377A_1029 or EcE24377A_1560 or EcE24377A_2514

12. 3GMP transport via diffusion (extracellular to periplasm)
   3'-GMP [extracellular space] <-> 3'-GMP [periplasm]
   Genes: EcE24377A_1029 or EcE24377A_1560 or EcE24377A_2514 or EcE24377A_0273

13. 3-hydroxypropionate transport via diffusion (extracellular to periplasm)
   3-Hydroxypropanoate [extracellular space] <-> 3-Hydroxypropanoate [periplasm]
   Genes: EcE24377A_1560 or EcE24377A_1029 or EcE24377A_2514 or EcE24377A_0273

14. LalaDgluMdap (tripeptide) transport via diffusion (extracellular to periplasm)
   L-alanine-D-glutamate-meso-2,6-diaminoheptanedioate [extracellular space] <-> L-alanine-D-glutamate-meso-2,6-diaminoheptanedioate [periplasm]
   Genes: EcE24377A_0273 or EcE24377A_1029 or EcE24377A_1560 or EcE24377A_2514

15. 3UMP transport via diffusion (extracellular to periplasm)
   3'-UMP [extracellular space] <-> 3'-UMP [periplasm]
   Genes: EcE24377A_0273 or EcE24377A_1029 or EcE24377A_1560 or EcE24377A_2514

16. 4-hydroxyphenylacetaldehyde transport via diffusion (extracellular to periplasm)
   4-Hydroxyphenylacetaldehyde [extracellular space] <-> 4-Hydroxyphenylacetaldehyde [periplasm]
   Genes: EcE24377A_0273 or EcE24377A_1029 or EcE24377A_1560 or EcE24377A_2514

17. LalaDgluMdapDala (pentapeptide) transport via diffusion (extracellular to periplasm)
   L-alanine-D-glutamate-meso-2,6-diaminoheptanedioate-D-alanine [extracellular space] <-> L-alanine-D-glutamate-meso-2,6-diaminoheptanedioate-D-alanine [periplasm]
   Genes: EcE24377A_0273 or EcE24377A_1029 or EcE24377A_1560 or EcE24377A_2514

18. 5-Dehydro-D-gluconate transport via diffusion (extracellular to periplasm)
   5-Dehydro-D-gluconate [extracellular space] <-> 5-Dehydro-D-gluconate [periplasm]
   Genes: EcE24377A_0273 or EcE24377A_1029 or EcE24377A_2514 or EcE24377A_1560

19. 5-Methylthio-D-ribose transport via proton diffusion (extracellular to periplasm)
   5-Methylthio-D-ribose [extracellular space] <-> 5-Methylthio-D-ribose [periplasm]
   Genes: EcE24377A_1560 or EcE24377A_1029 or EcE24377A_2514 or EcE24377A_0273

20. 4-aminobutyrate transport via diffusion (extracellular to periplasm)
   4-Aminobutanoate [extracellular space] <-> 4-Aminobutanoate [periplasm]
   Genes: EcE24377A_0273 or EcE24377A_1029 or EcE24377A_1560 or EcE24377A_2514

21. acetoacetate transport via diffusion (extracellular to periplasm)
   Acetoacetate [extracellular space] <-> Acetoacetate [periplasm]
   Genes: EcE24377A_0273 or EcE24377A_1029 or EcE24377A_1560 or EcE24377A_2514

22. acetaldehyde transport via diffusion (extracellular to periplasm)
   Acetaldehyde [extracellular space] <-> Acetaldehyde [periplasm]
   Genes: EcE24377A_0273 or EcE24377A_1029 or EcE24377A_1560 or EcE24377A_2514

23. N-acetyl-D-galactosamine 1-phosphate transport via diffusion (extracellular to periplasm)
   N-Acetyl-D-galactosamine 1-phosphate [extracellular space] <-> N-Acetyl-D-galactosamine 1-phosphate [periplasm]
   Genes: EcE24377A_0273 or EcE24377A_1029 or EcE24377A_1560 or EcE24377A_2514

24. N-acetyl-D-galactosamine transport via diffusion (extracellular to periplasm)
   N-Acetyl-D-galactosamine [extracellular space] <-> N-Acetyl-D-galactosamine [periplasm]
   Genes: EcE24377A_0273 or EcE24377A_1029 or EcE24377A_1560 or EcE24377A_2514

25. N-acetyl-D-glucosamine 1-phosphate transport via diffusion (extracellular to periplasm)
   N-Acetyl-D-glucosamine 1-phosphate [extracellular space] <-> N-Acetyl-D-glucosamine 1-phosphate [periplasm]
   Genes: EcE24377A_0273 or EcE24377A_1029 or EcE24377A_1560 or EcE24377A_2514

26. N-Acetyl-D-glucosamine transport via diffusion (extracellular to periplasm)
   N-Acetyl-D-glucosamine [extracellular space] <-> N-Acetyl-D-glucosamine [periplasm]
   Genes: EcE24377A_0273 or EcE24377A_1029 or EcE24377A_1560 or EcE24377A_2514

27. N-acetyl-D-mannosamine transport via diffusion (extracellular to periplasm)
   N-Acetyl-D-mannosamine [extracellular space] <-> N-Acetyl-D-mannosamine [periplasm]
   Genes: EcE24377A_0273 or EcE24377A_1029 or EcE24377A_1560 or EcE24377A_2514

28. N-acetylmuramate transport via diffusion (extracellular to periplasm)
   N-Acetylmuramate [extracellular space] -> N-Acetylmuramate [periplasm]
   Genes: EcE24377A_0273 or EcE24377A_1029 or EcE24377A_1560 or EcE24377A_2514

29. O-Acetyl-L-serine transport via diffusion (extracellular to periplasm)
   O-Acetyl-L-serine [extracellular space] <-> O-Acetyl-L-serine [periplasm]
   Genes: EcE24377A_1560 or EcE24377A_2514 or EcE24377A_0273 or EcE24377A_1029

30. Acetate transport via diffusion (extracellular to periplasm)
   Acetate [extracellular space] <-> Acetate [periplasm]
   Genes: EcE24377A_0273 or EcE24377A_1029 or EcE24377A_1560 or EcE24377A_2514

31. adenine transport via diffusion (extracellular to periplasm)
   Adenine [extracellular space] <-> Adenine [periplasm]
   Genes: EcE24377A_0273 or EcE24377A_1029 or EcE24377A_1560 or EcE24377A_2514

32. agmatine transport via diffusion (extracellular to periplasm)
   Agmatine [extracellular space] <-> Agmatine [periplasm]
   Genes: EcE24377A_0273 or EcE24377A_1029 or EcE24377A_1560 or EcE24377A_2514

33. alpha-ketoglutarate transport via diffusion (extracellular to periplasm)
   2-Oxoglutarate [extracellular space] <-> 2-Oxoglutarate [periplasm]
   Genes: EcE24377A_0273 or EcE24377A_1029 or EcE24377A_1560 or EcE24377A_2514

34. D-alanyl-D-alanine (DalaDala) transport via diffusion (extracellular to periplasm)
   D-Alanyl-D-alanine [extracellular space] <-> D-Alanyl-D-alanine [periplasm]
   Genes: EcE24377A_0273 or EcE24377A_1029 or EcE24377A_1560 or EcE24377A_2514

35. L-alanine transport via diffusion (extracellular to periplasm)
   L-Alanine [extracellular space] <-> L-Alanine [periplasm]
   Genes: EcE24377A_0273 or EcE24377A_1029 or EcE24377A_1560 or EcE24377A_2514

36. allantoin transport via diffusion (extracellular to periplasm)
   Allantoin [extracellular space] <-> Allantoin [periplasm]
   Genes: EcE24377A_0273 or EcE24377A_1029 or EcE24377A_1560 or EcE24377A_2514

37. Allose transport via diffusion (extracellular to periplasm)
   D-Allose [extracellular space] <-> D-Allose [periplasm]
   Genes: EcE24377A_0273 or EcE24377A_1029 or EcE24377A_1560 or EcE24377A_2514

38. AMP transport via diffusion (extracellular to periplasm)
   AMP [extracellular space] <-> AMP [periplasm]
   Genes: EcE24377A_2514 or EcE24377A_1029 or EcE24377A_1560 or EcE24377A_0273

39. GlcNAc-anhMurNAc transport via diffusion (extracellular to periplasm)
   N-Acetyl-D-glucosamine(anhydrous)N-Acetylmuramic acid [extracellular space] <-> N-Acetyl-D-glucosamine(anhydrous)N-Acetylmuramic acid [periplasm]
   Genes: EcE24377A_0273 or EcE24377A_1029 or EcE24377A_1560 or EcE24377A_2514

40. arbutin transport via diffusion (extracellular to periplasm)
   Arbutin [extracellular space] -> Arbutin [periplasm]
   Genes: EcE24377A_2514 or EcE24377A_1560 or EcE24377A_0273 or EcE24377A_1029

41. L-arabinose transport via diffusion (extracellular to periplasm)
   L-Arabinose [extracellular space] <-> L-Arabinose [periplasm]
   Genes: EcE24377A_0273 or EcE24377A_1029 or EcE24377A_1560 or EcE24377A_2514

42. L-arginine transport via diffusion (extracellular to periplasm)
   L-Arginine [extracellular space] <-> L-Arginine [periplasm]
   Genes: EcE24377A_0273 or EcE24377A_1029 or EcE24377A_1560 or EcE24377A_2514

43. L-ascorbate transport via diffusion (extracellular to periplasm)
   L-Ascorbate [extracellular space] <-> L-Ascorbate [periplasm]
   Genes: EcE24377A_0273 or EcE24377A_1029 or EcE24377A_1560 or EcE24377A_2514

44. L-asparagine transport via diffusion (extracellular to periplasm)
   L-Asparagine [extracellular space] <-> L-Asparagine [periplasm]
   Genes: EcE24377A_0273 or EcE24377A_1029 or EcE24377A_1560 or EcE24377A_2514

45. arsenite transport via diffusion (extracellular to periplasm)
   arsenite [extracellular space] <-> arsenite [periplasm]
   Genes: EcE24377A_0273 or EcE24377A_1029 or EcE24377A_1560 or EcE24377A_2514

46. L-aspartate transport via diffusion (extracellular to periplasm)
   L-Aspartate [extracellular space] <-> L-Aspartate [periplasm]
   Genes: EcE24377A_0273 or EcE24377A_1029 or EcE24377A_1560 or EcE24377A_2514

47. beta-alanine transport via diffusion (extracellular to periplasm)
   beta-Alanine [extracellular space] <-> beta-Alanine [periplasm]
   Genes: EcE24377A_0273 or EcE24377A_1029 or EcE24377A_1560 or EcE24377A_2514

48. Biotin transport via diffusion (extracellular to periplasm)
   Biotin [extracellular space] <-> Biotin [periplasm]
   Genes: EcE24377A_2514 or EcE24377A_1560 or EcE24377A_0273 or EcE24377A_1029

49. butanesulfonate transport via diffusion (extracellular to periplasm)
   butanesulfonate [extracellular space] <-> butanesulfonate [periplasm]
   Genes: EcE24377A_0273 or EcE24377A_1029 or EcE24377A_1560 or EcE24377A_2514

50. Butyrate transport via diffusion (extracellular to periplasm)
   Butyrate (n-C4:0) [extracellular space] <-> Butyrate (n-C4:0) [periplasm]
   Genes: EcE24377A_0273 or EcE24377A_1029 or EcE24377A_1560 or EcE24377A_2514

51. calcium (Ca+2) transport via diffusion (extracellular to periplasm), EC 3.6.3.8
   Calcium [extracellular space] <-> Calcium [periplasm]
   Genes: EcE24377A_0273 or EcE24377A_1029 or EcE24377A_1560 or EcE24377A_2514

52. cadmium (Cd+2) transport via diffusion (extracellular to periplasm)
   Cadmium [extracellular space] <-> Cadmium [periplasm]
   Genes: EcE24377A_0273 or EcE24377A_1029 or EcE24377A_1560 or EcE24377A_2514

53. L-Cysteinylglycine transport via diffusion (extracellular to periplasm)
   Cys-Gly [extracellular space] <-> Cys-Gly [periplasm]
   Genes: EcE24377A_0273 or EcE24377A_1029 or EcE24377A_1560 or EcE24377A_2514

54. choline transport via diffusion (extracellular to periplasm)
   Choline [extracellular space] <-> Choline [periplasm]
   Genes: EcE24377A_0273 or EcE24377A_1029 or EcE24377A_1560 or EcE24377A_2514

55. chitobiose transport via diffusion (extracellular to periplasm)
   N,N'-diacetylchitobiose [extracellular space] <-> N,N'-diacetylchitobiose [periplasm]
   Genes: EcE24377A_2514 or EcE24377A_1029 or EcE24377A_1560 or EcE24377A_0273

56. citrate transport via diffusion (extracellular to periplasm)
   Citrate [extracellular space] <-> Citrate [periplasm]
   Genes: EcE24377A_0273 or EcE24377A_1029 or EcE24377A_1560 or EcE24377A_2514

57. chloride (Cl-1) transport via diffusion (extracellular to periplasm)
   Chloride [extracellular space] <-> Chloride [periplasm]
   Genes: EcE24377A_0273 or EcE24377A_1029 or EcE24377A_1560 or EcE24377A_2514

58. CMP transport via diffusion (extracellular to periplasm)
   CMP [extracellular space] <-> CMP [periplasm]
   Genes: EcE24377A_0273 or EcE24377A_1029 or EcE24377A_1560 or EcE24377A_2514

59. Chloramphenicol transport via diffusion (extracellular to periplasm)
   Chloramphenicol [extracellular space] <-> Chloramphenicol [periplasm]
   Genes: EcE24377A_1560 or EcE24377A_2514 or EcE24377A_1029 or EcE24377A_0273

60. CO2 transport via diffusion (extracellular to periplasm)
   CO2 [extracellular space] <-> CO2 [periplasm]
   Genes: EcE24377A_0273 or EcE24377A_1029 or EcE24377A_1560 or EcE24377A_2514

61. cobalt (Co+2) transport via diffusion (extracellular to periplasm)
   Co2+ [extracellular space] <-> Co2+ [periplasm]
   Genes: EcE24377A_0273 or EcE24377A_1029 or EcE24377A_1560 or EcE24377A_2514

62. D-carnitine transport via diffusion (extracellular to periplasm)
   D-Carnitine [extracellular space] <-> D-Carnitine [periplasm]
   Genes: EcE24377A_1560 or EcE24377A_2514 or EcE24377A_1029 or EcE24377A_0273

63. L-carnitine transport via diffusion (extracellular to periplasm)
   L-Carnitine [extracellular space] <-> L-Carnitine [periplasm]
   Genes: EcE24377A_0273 or EcE24377A_1029 or EcE24377A_1560 or EcE24377A_2514

64. cytosine transport via diffusion (extracellular to periplasm)
   Cytosine [extracellular space] <-> Cytosine [periplasm]
   Genes: EcE24377A_0273 or EcE24377A_1029 or EcE24377A_1560 or EcE24377A_2514

65. copper (Cu+2) transport via diffusion (extracellular to periplasm)
   Cu2+ [extracellular space] <-> Cu2+ [periplasm]
   Genes: EcE24377A_2514 or EcE24377A_0273 or EcE24377A_1029 or EcE24377A_1560

66. copper (Cu+1) transport via diffusion (extracellular to periplasm)
   Cu+ [extracellular space] <-> Cu+ [periplasm]
   Genes: EcE24377A_0273 or EcE24377A_1029 or EcE24377A_1560 or EcE24377A_2514

67. Cyanide transport via diffusion (extracellular to periplasm)
   Hydrogen cyanide [extracellular space] <-> Hydrogen cyanide [periplasm]
   Genes: EcE24377A_0273 or EcE24377A_1029 or EcE24377A_1560 or EcE24377A_2514

68. Cyanate transport via diffusion (extracellular to periplasm)
   Cyanate [extracellular space] <-> Cyanate [periplasm]
   Genes: EcE24377A_0273 or EcE24377A_1029 or EcE24377A_1560 or EcE24377A_2514

69. D-cysteine transport via diffusion (extracellular to periplasm)
   D-Cysteine [extracellular space] <-> D-Cysteine [periplasm]
   Genes: EcE24377A_0273 or EcE24377A_1029 or EcE24377A_1560 or EcE24377A_2514

70. L-cysteine transport via diffusion (extracellular to periplasm)
   L-Cysteine [extracellular space] <-> L-Cysteine [periplasm]
   Genes: EcE24377A_0273 or EcE24377A_1029 or EcE24377A_1560 or EcE24377A_2514

71. cytidine transport via diffusion (extracellular to periplasm)
   Cytidine [extracellular space] <-> Cytidine [periplasm]
   Genes: EcE24377A_0273 or EcE24377A_1029 or EcE24377A_1560 or EcE24377A_2514

72. D-lactate transport via diffusion (extracellular to periplasm)
   D-Lactate [extracellular space] <-> D-Lactate [periplasm]
   Genes: EcE24377A_0273 or EcE24377A_1029 or EcE24377A_1560 or EcE24377A_2514

73. D-Alanine transport via diffusion (extracellular to periplasm)
   D-Alanine [extracellular space] <-> D-Alanine [periplasm]
   Genes: EcE24377A_0273 or EcE24377A_1029 or EcE24377A_1560 or EcE24377A_2514

74. dAMP transport via diffusion (extracellular to periplasm)
   dAMP [extracellular space] <-> dAMP [periplasm]
   Genes: EcE24377A_0273 or EcE24377A_1029 or EcE24377A_1560 or EcE24377A_2514

75. 1,5-Diaminopentane transport via diffusion (extracellular to periplasm)
   1,5-Diaminopentane [extracellular space] <-> 1,5-Diaminopentane [periplasm]
   Genes: EcE24377A_0273 or EcE24377A_1029 or EcE24377A_1560 or EcE24377A_2514

76. Decanoate transport via diffusion (extracellular to periplasm)
   Decanoate (n-C10:0) [extracellular space] <-> Decanoate (n-C10:0) [periplasm]
   Genes: EcE24377A_0273 or EcE24377A_1029 or EcE24377A_1560 or EcE24377A_2514

77. dCMP transport via diffusion (extracellular to periplasm)
   dCMP [extracellular space] <-> dCMP [periplasm]
   Genes: EcE24377A_0273 or EcE24377A_1029 or EcE24377A_1560 or EcE24377A_2514

78. 2-dehydro-3-deoxy-D-gluconate transport via diffusion (extracellular to periplasm)
   2-Dehydro-3-deoxy-D-gluconate [extracellular space] <-> 2-Dehydro-3-deoxy-D-gluconate [periplasm]
   Genes: EcE24377A_1029 or EcE24377A_1560 or EcE24377A_2514 or EcE24377A_0273

79. dGMP transport via diffusion (extracellular to periplasm)
   dGMP [extracellular space] <-> dGMP [periplasm]
   Genes: EcE24377A_0273 or EcE24377A_1029 or EcE24377A_1560 or EcE24377A_2514

80. deoxyguanosine transport via diffusion (extracellular to periplasm)
   Deoxyguanosine [extracellular space] <-> Deoxyguanosine [periplasm]
   Genes: EcE24377A_0273 or EcE24377A_1029 or EcE24377A_1560 or EcE24377A_2514

81. Dihydroxyacetone transport via diffusion (extracellular to periplasm)
   Dihydroxyacetone [extracellular space] <-> Dihydroxyacetone [periplasm]
   Genes: EcE24377A_0273 or EcE24377A_1029 or EcE24377A_1560 or EcE24377A_2514

82. dIMP transport via diffusion (extracellular to periplasm)
   dIMP [extracellular space] <-> dIMP [periplasm]
   Genes: EcE24377A_0273 or EcE24377A_1029 or EcE24377A_1560 or EcE24377A_2514

83. deoxyinosine transport via diffusion (extracellular to periplasm)
   Deoxyinosine [extracellular space] <-> Deoxyinosine [periplasm]
   Genes: EcE24377A_0273 or EcE24377A_1029 or EcE24377A_1560 or EcE24377A_2514

84. Dimethyl sulfoxide transport via diffusion (extracellular to periplasm)
   Dimethyl sulfoxide [extracellular space] <-> Dimethyl sulfoxide [periplasm]
   Genes: EcE24377A_0273 or EcE24377A_1029 or EcE24377A_1560 or EcE24377A_2514

85. Dimethyl sulfide transport via diffusion (extracellular to periplasm)
   Dimethyl sulfide [extracellular space] <-> Dimethyl sulfide [periplasm]
   Genes: EcE24377A_0273 or EcE24377A_1029 or EcE24377A_1560 or EcE24377A_2514

86. dopamine transport via diffusion (extracellular to periplasm)
   Dopamine [extracellular space] <-> Dopamine [periplasm]
   Genes: EcE24377A_0273 or EcE24377A_1029 or EcE24377A_1560 or EcE24377A_2514

87. Doxorubicin transport via diffusion (extracellular to periplasm)
   doxorubicin [extracellular space] <-> doxorubicin [periplasm]
   Genes: EcE24377A_1560 or EcE24377A_2514 or EcE24377A_1029 or EcE24377A_0273

88. D-serine transport via diffusion (extracellular to periplasm)
   D-Serine [extracellular space] <-> D-Serine [periplasm]
   Genes: EcE24377A_0273 or EcE24377A_1029 or EcE24377A_1560 or EcE24377A_2514

89. dTMP transport via diffusion (extracellular to periplasm)
   dTMP [extracellular space] <-> dTMP [periplasm]
   Genes: EcE24377A_0273 or EcE24377A_1029 or EcE24377A_1560 or EcE24377A_2514

90. dUMP transport via diffusion (extracellular to periplasm)
   dUMP [extracellular space] <-> dUMP [periplasm]
   Genes: EcE24377A_0273 or EcE24377A_1029 or EcE24377A_1560 or EcE24377A_2514

91. ethanolamine transport via diffusion (extracellular)
   Ethanolamine [extracellular space] <-> Ethanolamine [periplasm]
   Genes: EcE24377A_0273 or EcE24377A_1029 or EcE24377A_1560 or EcE24377A_2514

92. ethanesulfonate transport via diffusion (extracellular to periplasm)
   ethanesulfonate [extracellular space] <-> ethanesulfonate [periplasm]
   Genes: EcE24377A_0273 or EcE24377A_1029 or EcE24377A_1560 or EcE24377A_2514

93. ethanol transport via diffusion (extracellular to periplasm)
   Ethanol [extracellular space] <-> Ethanol [periplasm]
   Genes: EcE24377A_0273 or EcE24377A_1029 or EcE24377A_1560 or EcE24377A_2514

94. fructose 6-phosphate transport via diffusion (extracellular to periplasm)
   D-Fructose 6-phosphate [extracellular space] <-> D-Fructose 6-phosphate [periplasm]
   Genes: EcE24377A_0273 or EcE24377A_1029 or EcE24377A_1560 or EcE24377A_2514

95. formaldehyde transport via diffusion (extracellular to periplasm)
   Formaldehyde [extracellular space] <-> Formaldehyde [periplasm]
   Genes: EcE24377A_0273 or EcE24377A_1029 or EcE24377A_1560 or EcE24377A_2514

96. iron (II) transport via diffusion (extracellular to periplasm)
   Fe2+ [extracellular space] <-> Fe2+ [periplasm]
   Genes: EcE24377A_0273 or EcE24377A_1029 or EcE24377A_1560 or EcE24377A_2514

97. iron (III) transport via diffusion (extracellular to periplasm)
   Fe3+ [extracellular space] <-> Fe3+ [periplasm]
   Genes: EcE24377A_0273 or EcE24377A_1029 or EcE24377A_1560 or EcE24377A_2514

98. formate transport via diffusion (extracellular to periplasm)
   Formate [extracellular space] <-> Formate [periplasm]
   Genes: EcE24377A_0273 or EcE24377A_1029 or EcE24377A_1560 or EcE24377A_2514

99. fructoselysine transporter via diffusion (extracellular)
   fructoselysine [extracellular space] <-> fructoselysine [periplasm]
   Genes: EcE24377A_0273 or EcE24377A_1029 or EcE24377A_1560 or EcE24377A_2514

100. D-fructuronate transport via diffusion (extracellular)
   D-Fructuronate [extracellular space] <-> D-Fructuronate [periplasm]
   Genes: EcE24377A_0273 or EcE24377A_1029 or EcE24377A_1560 or EcE24377A_2514

101. D-fructose transport via diffusion (extracellular to periplasm)
   D-Fructose [extracellular space] <-> D-Fructose [periplasm]
   Genes: EcE24377A_0273 or EcE24377A_1029 or EcE24377A_1560 or EcE24377A_2514

102. L-fucose transport via diffusion (extracellular to periplasm)
   L-Fucose [extracellular space] <-> L-Fucose [periplasm]
   Genes: EcE24377A_0273 or EcE24377A_1029 or EcE24377A_1560 or EcE24377A_2514

103. Fumarate transport via diffusion (extracellular to periplasm)
   Fumarate [extracellular space] <-> Fumarate [periplasm]
   Genes: EcE24377A_0273 or EcE24377A_1029 or EcE24377A_1560 or EcE24377A_2514

104. Fusidic acid transport via diffusion (extracellular to periplasm)
   fusidic acid [extracellular space] <-> fusidic acid [periplasm]
   Genes: EcE24377A_1560 or EcE24377A_2514 or EcE24377A_1029 or EcE24377A_0273

105. D-glucose 1-phosphate transport via diffusion
   D-Glucose 1-phosphate [extracellular space] <-> D-Glucose 1-phosphate [periplasm]
   Genes: EcE24377A_0273 or EcE24377A_1029 or EcE24377A_1560 or EcE24377A_2514

106. glycero-3-phosphocholine transport via diffusion (extracellular to periplasm)
   sn-Glycero-3-phosphocholine [extracellular space] <-> sn-Glycero-3-phosphocholine [periplasm]
   Genes: EcE24377A_0273 or EcE24377A_1029 or EcE24377A_1560 or EcE24377A_2514

107. glycero-3-phosphoethanolamine transport via diffusion (extracellular to periplasm)
   sn-Glycero-3-phosphoethanolamine [extracellular space] <-> sn-Glycero-3-phosphoethanolamine [periplasm]
   Genes: EcE24377A_1029 or EcE24377A_1560 or EcE24377A_2514 or EcE24377A_0273

108. glycerophoglycerol transport via diffusion (extracellular to periplasm)
   Glycerophosphoglycerol [extracellular space] <-> Glycerophosphoglycerol [periplasm]
   Genes: EcE24377A_0273 or EcE24377A_1029 or EcE24377A_1560 or EcE24377A_2514

109. glycero-3-phospho-1-inositol transport via diffusion (extracellular to periplasm)
   sn-Glycero-3-phospho-1-inositol [extracellular space] <-> sn-Glycero-3-phospho-1-inositol [periplasm]
   Genes: EcE24377A_0273 or EcE24377A_1029 or EcE24377A_1560 or EcE24377A_2514

110. glycerophosphserine transport via diffusion (extracellular to periplasm)
   Glycerophosphoserine [extracellular space] <-> Glycerophosphoserine [periplasm]
   Genes: EcE24377A_0273 or EcE24377A_1029 or EcE24377A_1560 or EcE24377A_2514

111. glucose 6-phosphate transport via diffusion (extracellular to periplasm)
   D-Glucose 6-phosphate [extracellular space] <-> D-Glucose 6-phosphate [periplasm]
   Genes: EcE24377A_0273 or EcE24377A_1029 or EcE24377A_1560 or EcE24377A_2514

112. D-galactose 1-phosphate transport via diffusion (extracellular to periplasm)
   alpha-D-Galactose 1-phosphate [extracellular space] <-> alpha-D-Galactose 1-phosphate [periplasm]
   Genes: EcE24377A_0273 or EcE24377A_1029 or EcE24377A_1560 or EcE24377A_2514

113. beta D-galactose transport via diffusion (extracellular to periplasm)
   beta D-Galactose [extracellular space] <-> beta D-Galactose [periplasm]
   Genes: EcE24377A_0273 or EcE24377A_1029 or EcE24377A_1560 or EcE24377A_2514

114. L-galactonate transport via diffusion (extracellular to periplasm)
   L-Galactonate [extracellular space] <-> L-Galactonate [periplasm]
   Genes: EcE24377A_2514 or EcE24377A_1560 or EcE24377A_1029 or EcE24377A_0273

115. D-galactonate transport via diffusion (extracellular to periplasm)
   D-Galactonate [extracellular space] <-> D-Galactonate [periplasm]
   Genes: EcE24377A_0273 or EcE24377A_1029 or EcE24377A_1560 or EcE24377A_2514

116. D-galactarte transport via diffusion (extracellular to periplasm)
   D-Galactarate [extracellular space] <-> D-Galactarate [periplasm]
   Genes: EcE24377A_0273 or EcE24377A_1029 or EcE24377A_1560 or EcE24377A_2514

117. Galactitol transport via diffusion (extracellular to periplasm)
   Galactitol [extracellular space] <-> Galactitol [periplasm]
   Genes: EcE24377A_0273 or EcE24377A_1029 or EcE24377A_1560 or EcE24377A_2514

118. D-galacturonate transport via diffusion (extracellular to periplasm)
   D-Galacturonate [extracellular space] <-> D-Galacturonate [periplasm]
   Genes: EcE24377A_0273 or EcE24377A_1029 or EcE24377A_1560 or EcE24377A_2514

119. D-galactose transport via diffusion (extracellular to periplasm)
   D-Galactose [extracellular space] <-> D-Galactose [periplasm]
   Genes: EcE24377A_0273 or EcE24377A_1029 or EcE24377A_1560 or EcE24377A_2514

120. D-glucosamine 6-phosphate transport via diffusion (extracellular to periplasm)
   D-Glucosamine 6-phosphate [extracellular space] <-> D-Glucosamine 6-phosphate [periplasm]
   Genes: EcE24377A_0273 or EcE24377A_1029 or EcE24377A_1560 or EcE24377A_2514

121. D-glucosamine transport via diffusion (extracellular to periplasm)
   D-Glucosamine [extracellular space] <-> D-Glucosamine [periplasm]
   Genes: EcE24377A_0273 or EcE24377A_1029 or EcE24377A_1560 or EcE24377A_2514

122. gamma-butyrobetaine transport via diffusion (extracellular to periplasm)
   gamma-butyrobetaine [extracellular space] <-> gamma-butyrobetaine [periplasm]
   Genes: EcE24377A_0273 or EcE24377A_1029 or EcE24377A_1560 or EcE24377A_2514

123. GDP transport via diffusion (extracellular to periplasm)
   GDP [extracellular space] <-> GDP [periplasm]
   Genes: EcE24377A_1560 or EcE24377A_2514 or EcE24377A_1029 or EcE24377A_0273

124. D-gluconate transport via diffusion (extracellular to periplasm)
   D-Gluconate [extracellular space] <-> D-Gluconate [periplasm]
   Genes: EcE24377A_0273 or EcE24377A_1029 or EcE24377A_1560 or EcE24377A_2514

125. D-glucarate transport via diffusion (extracellular to periplasm)
   D-Glucarate [extracellular space] <-> D-Glucarate [periplasm]
   Genes: EcE24377A_0273 or EcE24377A_1029 or EcE24377A_1560 or EcE24377A_2514

126. D-glucuronate 1-phosphate transport via diffusion (extracellular to periplasm)
   D-Glucuronate 1-phosphate [extracellular space] <-> D-Glucuronate 1-phosphate [periplasm]
   Genes: EcE24377A_0273 or EcE24377A_1029 or EcE24377A_1560 or EcE24377A_2514

127. D-glucuronat transport via diffusion (extracellular to periplasm)
   D-Glucuronate [extracellular space] <-> D-Glucuronate [periplasm]
   Genes: EcE24377A_0273 or EcE24377A_1029 or EcE24377A_1560 or EcE24377A_2514

128. glucose transport via diffusion (extracellular to periplasm)
   D-Glucose [extracellular space] <-> D-Glucose [periplasm]
   Genes: EcE24377A_0273 or EcE24377A_1029 or EcE24377A_1560 or EcE24377A_2514

129. L-glutamine transport via diffusion (extracellular to periplasm)
   L-Glutamine [extracellular space] <-> L-Glutamine [periplasm]
   Genes: EcE24377A_0273 or EcE24377A_1029 or EcE24377A_1560 or EcE24377A_2514

130. L-glutamate transport via diffusion (extracellular to periplasm)
   L-Glutamate [extracellular space] <-> L-Glutamate [periplasm]
   Genes: EcE24377A_0273 or EcE24377A_1029 or EcE24377A_1560 or EcE24377A_2514

131. Glyceraldehyde transport via diffusion (extracellular to periplasm)
   D-Glyceraldehyde [extracellular space] <-> D-Glyceraldehyde [periplasm]
   Genes: EcE24377A_0273 or EcE24377A_1029 or EcE24377A_1560 or EcE24377A_2514

132. Glycine betaine transport via diffusion (extracellular to periplasm)
   Glycine betaine [extracellular space] <-> Glycine betaine [periplasm]
   Genes: EcE24377A_0273 or EcE24377A_1029 or EcE24377A_1560 or EcE24377A_2514

133. Glycerol-2-phosphate transport via diffusion (extracellular to periplasm)
   Glycerol 2-phosphate [extracellular space] <-> Glycerol 2-phosphate [periplasm]
   Genes: EcE24377A_2514 or EcE24377A_0273 or EcE24377A_1029 or EcE24377A_1560

134. Glycerol-3-phosphate transport via diffusion (extracellular to periplasm)
   Glycerol 3-phosphate [extracellular space] <-> Glycerol 3-phosphate [periplasm]
   Genes: EcE24377A_0273 or EcE24377A_1029 or EcE24377A_1560 or EcE24377A_2514

Subsystem: Transport, Outer Membrane Porin